Pathway: Metabolic pathways - Serpentinimonas maccroryi (part 3 of 7)
KEGG pathway cbab01100
Organism: Serpentinimonas maccroryi (Prokaryotes > Bacteria > Betaproteobacteria > Serpentinimonas)
Derived from the reference map by orthology, which does not show that the pathway is active here.

Pyrimidine ribonucleotide biosynthesis, UMP => UDP/UTP,CDP/CTP (module M00052, complete in this genome):
(2) UDP <=> UTP. ATP + UDP <=> ADP + UTP (R00156, EC 2.7.4.6). Catalysed by nucleoside-diphosphate kinase: ndk.
(3) UTP <=> CTP. ATP + UTP + Ammonia <=> ADP + Orthophosphate + CTP (R00571, EC 6.3.4.2). Catalysed by CTP synthase: pyrG (SMCB_1433). Alternatively: ATP + UTP + L-Glutamine + H2O <=> ADP + Orthophosphate + CTP + L-Glutamate (R00573, EC 6.3.4.2). Catalysed by CTP synthase: pyrG.
(4) CTP <=> CDP. ATP + CDP <=> ADP + CTP (R00570, EC 2.7.4.6). Catalysed by nucleoside-diphosphate kinase: ndk.

NAD biosynthesis, aspartate => quinolinate => NAD (module M00115, complete in this genome):
(1) L-Aspartate <=> Iminoaspartate. L-Aspartate + Oxygen <=> Iminoaspartate + Hydrogen peroxide (R00481, EC 1.4.3.16). Catalysed by L-aspartate oxidase: nadB (SMCB_1055).
(2) Iminoaspartate <=> Quinolinate. Quinolinate + 2 H2O + Orthophosphate <=> Iminoaspartate + Glycerone phosphate (R04292, EC 2.5.1.72). Catalysed by quinolinate synthase: nadA (SMCB_1058).
(3) Quinolinate <=> Nicotinate D-ribonucleotide. Nicotinate D-ribonucleotide + Diphosphate + CO2 <=> Quinolinate + 5-Phospho-alpha-D-ribose 1-diphosphate (R03348, EC 2.4.2.19). Catalysed by nicotinate-nucleotide pyrophosphorylase (carboxylating): nadC (SMCB_1224).
(4) Nicotinate D-ribonucleotide <=> Deamino-NAD+. ATP + Nicotinate D-ribonucleotide <=> Diphosphate + Deamino-NAD+ (R03005, EC 2.7.7.18). Catalysed by nicotinate-nucleotide adenylyltransferase: SMCB_0581.
(5) Deamino-NAD+ <=> NAD+. ATP + Deamino-NAD+ + L-Glutamine + H2O <=> AMP + Diphosphate + NAD+ + L-Glutamate (R00257, EC 6.3.5.1). Catalysed by NAD+ synthase (glutamine-hydrolysing): SMCB_1497.

Coenzyme A biosynthesis, pantothenate => CoA (module M00120, complete in this genome):
(1) Pantothenate <=> D-4'-Phosphopantothenate. ATP + Pantothenate <=> ADP + D-4'-Phosphopantothenate (R03018, EC 2.7.1.33). Catalysed by type III pantothenate kinase: SMCB_1903.
(2) D-4'-Phosphopantothenate <=> (R)-4'-Phosphopantothenoyl-L-cysteine. CTP + D-4'-Phosphopantothenate + L-Cysteine <=> CMP + Diphosphate + (R)-4'-Phosphopantothenoyl-L-cysteine (R04231, EC 6.3.2.5). Catalysed by phosphopantothenoylcysteine decarboxylase / phosphopantothenate---cysteine ligase: dfp (SMCB_0978).
(3) (R)-4'-Phosphopantothenoyl-L-cysteine <=> Pantetheine 4'-phosphate. (R)-4'-Phosphopantothenoyl-L-cysteine <=> Pantetheine 4'-phosphate + CO2 (R03269, EC 4.1.1.36). Catalysed by phosphopantothenoylcysteine decarboxylase / phosphopantothenate---cysteine ligase: dfp.
(4) Pantetheine 4'-phosphate <=> Dephospho-CoA. ATP + Pantetheine 4'-phosphate <=> Diphosphate + Dephospho-CoA (R03035, EC 2.7.7.3). Catalysed by pantetheine-phosphate adenylyltransferase: SMCB_0874.
(5) Dephospho-CoA <=> CoA. ATP + Dephospho-CoA <=> ADP + CoA (R00130, EC 2.7.1.24). Catalysed by dephospho-CoA kinase: SMCB_0140.

Biotin biosynthesis, pimeloyl-ACP/CoA => biotin (module M00123, complete in this genome):
(1) Pimeloyl-[acyl-carrier protein] <=> 8-Amino-7-oxononanoate. Pimeloyl-[acyl-carrier protein] + L-Alanine <=> 8-Amino-7-oxononanoate + Acyl-carrier protein + CO2 (R10124, EC 2.3.1.47). Catalysed by 8-amino-7-oxononanoate synthase: SMCB_1270.
(2) New starting compound: Pimeloyl-CoA <=> 8-Amino-7-oxononanoate. Pimeloyl-CoA + L-Alanine <=> 8-Amino-7-oxononanoate + CoA + CO2 (R03210, EC 2.3.1.47). Catalysed by 8-amino-7-oxononanoate synthase: SMCB_1270.
(3) 8-Amino-7-oxononanoate <=> 7,8-Diaminononanoate. S-Adenosyl-L-methionine + 8-Amino-7-oxononanoate <=> S-Adenosyl-4-methylthio-2-oxobutanoate + 7,8-Diaminononanoate (R03231, EC 2.6.1.62). Catalysed by adenosylmethionine---8-amino-7-oxononanoate aminotransferase: bioA (SMCB_1271).
(4) 7,8-Diaminononanoate <=> Dethiobiotin. ATP + 7,8-Diaminononanoate + CO2 <=> ADP + Orthophosphate + Dethiobiotin (R03182, EC 6.3.3.3). Catalysed by dethiobiotin synthetase: SMCB_1269.
(5) Dethiobiotin <=> Biotin. Dethiobiotin + Sulfur donor + 2 S-Adenosyl-L-methionine + 2 e- + 2 H+ <=> Biotin + 2 L-Methionine + 2 5'-Deoxyadenosine (R01078, EC 2.8.1.6). Catalysed by biotin synthase: SMCB_1268.

Molybdenum cofactor biosynthesis, GTP => molybdenum cofactor (module M00880, complete in this genome):
(1) GTP <=> (8S)-3',8-Cyclo-7,8-dihydroguanosine 5'-triphosphate. GTP + S-Adenosyl-L-methionine + Reduced acceptor <=> (8S)-3',8-Cyclo-7,8-dihydroguanosine 5'-triphosphate + 5'-Deoxyadenosine + L-Methionine + Acceptor (R09394, EC 4.1.99.22). Catalysed by GTP 3',8-cyclase: moaA (SMCB_1499).
(2) (8S)-3',8-Cyclo-7,8-dihydroguanosine 5'-triphosphate <=> Precursor Z. (8S)-3',8-Cyclo-7,8-dihydroguanosine 5'-triphosphate + H2O <=> Precursor Z + Diphosphate (R11372, EC 4.6.1.17). Catalysed by cyclic pyranopterin monophosphate synthase: moaC (SMCB_0111).
(3) Precursor Z <=> Molybdopterin. Precursor Z + 2 Thiocarboxy-[sulfur-carrier protein] <=> Molybdopterin + 2 Sulfur-carrier protein (R09395, EC 2.8.1.12). Catalysed by molybdopterin synthase catalytic subunit: SMCB_1274.
(4) Molybdopterin <=> Adenylated molybdopterin. ATP + Molybdopterin <=> Diphosphate + Adenylated molybdopterin (R09726, EC 2.7.7.75). Catalysed by molybdopterin adenylyltransferase: mogA (SMCB_0352).
(5) Adenylated molybdopterin <=> Molybdoenzyme molybdenum cofactor. Adenylated molybdopterin + Molybdate <=> Molybdoenzyme molybdenum cofactor + AMP + H2O (R09735, EC 2.10.1.1). Catalysed by molybdopterin molybdotransferase: SMCB_1281.

Adenine ribonucleotide biosynthesis, IMP => ADP,ATP (module M00049, complete in this genome):
(1) IMP <=> N6-(1,2-Dicarboxyethyl)-AMP. GTP + IMP + L-Aspartate <=> GDP + Orthophosphate + N6-(1,2-Dicarboxyethyl)-AMP (R01135, EC 6.3.4.4). Catalysed by adenylosuccinate synthase: purA (SMCB_1364).
(2) N6-(1,2-Dicarboxyethyl)-AMP <=> AMP. N6-(1,2-Dicarboxyethyl)-AMP <=> Fumarate + AMP (R01083, EC 4.3.2.2). Catalysed by adenylosuccinate lyase: purB.
(3) AMP <=> ADP. ATP + AMP <=> 2 ADP (R00127, EC 2.7.4.3). Catalysed by adenylate kinase: adk (SMCB_1018).
(4) ADP <=> ATP. ATP + NDP <=> ADP + Nucleoside triphosphate (R00331, EC 2.7.4.6). Catalysed by nucleoside-diphosphate kinase: ndk.

CMP-KDO biosynthesis, ribulose-5P => CMP-KDO (module M00063, complete in this genome):
(1) D-Ribulose 5-phosphate <=> D-Arabinose 5-phosphate. D-Arabinose 5-phosphate <=> D-Ribulose 5-phosphate (R01530, EC 5.3.1.13). Catalysed by arabinose-5-phosphate isomerase: SMCB_1813.
(2) D-Arabinose 5-phosphate <=> 3-Deoxy-D-manno-octulosonate 8-phosphate. 3-Deoxy-D-manno-octulosonate 8-phosphate + Orthophosphate <=> Phosphoenolpyruvate + D-Arabinose 5-phosphate + H2O (R03254, EC 2.5.1.55). Catalysed by 2-dehydro-3-deoxyphosphooctonate aldolase (KDO 8-P synthase): kdsA (SMCB_1434).
(3) 3-Deoxy-D-manno-octulosonate 8-phosphate <=> 3-Deoxy-D-manno-octulosonate. 3-Deoxy-D-manno-octulosonate 8-phosphate + H2O <=> 3-Deoxy-D-manno-octulosonate + Orthophosphate (R03350, EC 3.1.3.45). Catalysed by 3-deoxy-D-manno-octulosonate 8-phosphate phosphatase (KDO 8-P phosphatase): SMCB_1814.
(4) 3-Deoxy-D-manno-octulosonate <=> CMP-3-deoxy-D-manno-octulosonate. CTP + 3-Deoxy-D-manno-octulosonate <=> Diphosphate + CMP-3-deoxy-D-manno-octulosonate (R03351, EC 2.7.7.38). Catalysed by 3-deoxy-manno-octulosonate cytidylyltransferase (CMP-KDO synthetase): SMCB_1017.

Entner-Doudoroff pathway, glucose-6P => glyceraldehyde-3P + pyruvate (module M00008, complete in this genome):
(1) beta-D-Glucose 6-phosphate <=> D-Glucono-1,5-lactone 6-phosphate. beta-D-Glucose 6-phosphate + NADP+ <=> D-Glucono-1,5-lactone 6-phosphate + NADPH + H+ (R02736, EC 1.1.1.363, 1.1.1.49). Catalysed by glucose-6-phosphate 1-dehydrogenase: zwf (SMCB_1038).
(2) D-Glucono-1,5-lactone 6-phosphate <=> 6-Phospho-D-gluconate. D-Glucono-1,5-lactone 6-phosphate + H2O <=> 6-Phospho-D-gluconate (R02035, EC 3.1.1.31). Catalysed by 6-phosphogluconolactonase: SMCB_1040.
(3) 6-Phospho-D-gluconate <=> 2-Dehydro-3-deoxy-6-phospho-D-gluconate. 6-Phospho-D-gluconate <=> 2-Dehydro-3-deoxy-6-phospho-D-gluconate + H2O (R02036, EC 4.2.1.12). Catalysed by phosphogluconate dehydratase: edd (SMCB_1041).
(4) 2-Dehydro-3-deoxy-6-phospho-D-gluconate <=> D-Glyceraldehyde 3-phosphate + Pyruvate (R05605, EC 4.1.2.14). Catalysed by 2-dehydro-3-deoxyphosphogluconate aldolase / (4S)-4-hydroxy-2-oxoglutarate aldolase: SMCB_1042.

Glycine cleavage system (module M00621, complete in this genome):
(1) Glycine + Lipoylprotein <=> [Protein]-S8-aminomethyldihydrolipoyllysine + CO2 (R03425, EC 1.4.4.2). Catalysed by glycine cleavage system P protein (glycine dehydrogenase): gcvP (SMCB_0741).
(2) [Protein]-S8-aminomethyldihydrolipoyllysine + Tetrahydrofolate <=> Dihydrolipoylprotein + 5,10-Methylenetetrahydrofolate + Ammonia (R04125, EC 2.1.2.10). Catalysed by glycine cleavage system T protein (aminomethyltransferase): SMCB_0743.
(3) Dihydrolipoylprotein <=> Lipoylprotein. Dihydrolipoylprotein + NAD+ <=> Lipoylprotein + NADH + H+ (R03815, EC 1.8.1.4). Catalysed by dihydrolipoyl dehydrogenase: SMCB_0980, SMCB_1105.
(4) From the substrate of step 2: Glycine + Tetrahydrofolate <=> Ammonia + 5,10-Methylenetetrahydrofolate. Glycine + Tetrahydrofolate + NAD+ <=> 5,10-Methylenetetrahydrofolate + Ammonia + CO2 + NADH + H+ (R01221, EC 1.4.1.27). Catalysed by glycine cleavage system P protein (glycine dehydrogenase): gcvP; dihydrolipoyl dehydrogenase: SMCB_0980, SMCB_1105; glycine cleavage system T protein (aminomethyltransferase): SMCB_0743; glycine cleavage system H protein: SMCB_0742.

Leucine biosynthesis, 2-oxoisovalerate => 2-oxoisocaproate (module M00432, complete in this genome):
(1) 3-Methyl-2-oxobutanoic acid + Acetyl-CoA <=> alpha-Isopropylmalate. alpha-Isopropylmalate + CoA <=> Acetyl-CoA + 3-Methyl-2-oxobutanoic acid + H2O (R01213, EC 2.3.3.13). Catalysed by 2-isopropylmalate synthase: leuA (SMCB_0401).
(2) alpha-Isopropylmalate => (2R,3S)-3-Isopropylmalate. alpha-Isopropylmalate <=> 2-Isopropylmaleate + H2O (R03968, EC 4.2.1.33). Catalysed by 3-isopropylmalate/(R)-2-methylmalate dehydratase large subunit: leuC (SMCB_1657); 3-isopropylmalate/(R)-2-methylmalate dehydratase small subunit: leuD (SMCB_1659). Then: (2R,3S)-3-Isopropylmalate <=> 2-Isopropylmaleate + H2O (R04001, EC 4.2.1.33). Catalysed by 3-isopropylmalate/(R)-2-methylmalate dehydratase large subunit: leuC; 3-isopropylmalate/(R)-2-methylmalate dehydratase small subunit: leuD.
(3) (2R,3S)-3-Isopropylmalate <=> 4-Methyl-2-oxopentanoate. (2R,3S)-3-Isopropylmalate + NAD+ <=> (2S)-2-Isopropyl-3-oxosuccinate + NADH + H+ (R04426, EC 1.1.1.85). Catalysed by 3-isopropylmalate dehydrogenase: leuB (SMCB_1660). Then: 4-Methyl-2-oxopentanoate + CO2 <=> (2S)-2-Isopropyl-3-oxosuccinate (R01652). Non-enzymatic.

Fatty acid biosynthesis, initiation (module M00082, complete in this genome):
(1) Acetyl-CoA <=> Malonyl-CoA. ATP + Acetyl-CoA + HCO3- <=> ADP + Orthophosphate + Malonyl-CoA (R00742, EC 6.4.1.2). Catalysed by acetyl-CoA carboxylase, biotin carboxylase subunit: accC (SMCB_1549); acetyl-CoA carboxylase carboxyl transferase subunit alpha: accA (SMCB_1174); acetyl-CoA carboxylase carboxyl transferase subunit beta: accD (SMCB_1670); acetyl-CoA carboxylase biotin carboxyl carrier protein: bccP (SMCB_1550).
(2) Malonyl-CoA <=> Malonyl-[acyl-carrier protein]. Malonyl-CoA + Acyl-carrier protein <=> CoA + Malonyl-[acyl-carrier protein] (R01626, EC 2.3.1.39). Catalysed by [acyl-carrier-protein] S-malonyltransferase: SMCB_1688.
(3) From the substrate of step 1: Acetyl-CoA <=> Acetyl-[acyl-carrier protein]. Reaction R01624. No gene is listed for this step.
(4) Acetyl-[acyl-carrier protein] + Malonyl-[acyl-carrier protein] <=> Acetoacetyl-[acp]. Reaction R04355 (fabF), as in step 1 of module M00083.
- Alternative to steps 3-4: Acetyl-CoA + Malonyl-[acyl-carrier protein] <=> Acetoacetyl-[acp]. Acetyl-CoA + Malonyl-[acyl-carrier protein] <=> Acetoacetyl-[acp] + CoA + CO2 (R10707, EC 2.3.1.180). Catalysed by 3-oxoacyl-[acyl-carrier-protein] synthase III: fabH1 (SMCB_1689).

dTDP-L-Rha biosynthesis, Glc-1P => dTDP-L-Rha (module M00793, complete in this genome):
(1) D-Glucose 1-phosphate <=> dTDP-glucose. dTTP + D-Glucose 1-phosphate <=> Diphosphate + dTDP-glucose (R02328, EC 2.7.7.24). Catalysed by glucose-1-phosphate thymidylyltransferase: SMCB_1898.
(2) dTDP-glucose <=> dTDP-4-oxo-6-deoxy-D-glucose. dTDP-glucose <=> dTDP-4-oxo-6-deoxy-D-glucose + H2O (R06513, EC 4.2.1.46). Catalysed by dTDP-glucose 4,6-dehydratase: SMCB_1900.
(3) dTDP-4-oxo-6-deoxy-D-glucose <=> dTDP-4-dehydro-beta-L-rhamnose (R06514, EC 5.1.3.13). Catalysed by dTDP-4-dehydrorhamnose 3,5-epimerase: rfbC (SMCB_1897).
(4) dTDP-4-dehydro-beta-L-rhamnose <=> dTDP-L-rhamnose. dTDP-L-rhamnose + NADP+ <=> dTDP-4-dehydro-beta-L-rhamnose + NADPH + H+ (R02777, EC 1.1.1.133). Catalysed by dTDP-4-dehydrorhamnose reductase: SMCB_1899.

Lipoic acid biosynthesis, plants and bacteria, octanoyl-ACP => dihydrolipoyl-E2/H (module M00881, complete in this genome):
(1) Octanoyl-[acp] <=> [Lipoyl-carrier protein E2]-N6-octanoyl-L-lysine. Octanoyl-[acp] + Lipoyl-carrier protein E2 <=> [Lipoyl-carrier protein E2]-N6-octanoyl-L-lysine + Acyl-carrier protein (R12427, EC 2.3.1.181). Catalysed by lipoyl(octanoyl) transferase: SMCB_0014.
(2) [Lipoyl-carrier protein E2]-N6-octanoyl-L-lysine <=> Enzyme N6-(dihydrolipoyl)lysine. [Lipoyl-carrier protein E2]-N6-octanoyl-L-lysine + [Fe-S] cluster scaffold protein carrying a [4Fe-4S]2+ cluster + 2 S-Adenosyl-L-methionine + 2 Reduced [2Fe-2S] ferredoxin + 8 H+ <=> Enzyme N6-(dihydrolipoyl)lysine + [Fe-S] cluster scaffold protein + 2 Hydrogen sulfide + 4 Fe2+ + 2 L-Methionine + 2 5'-Deoxyadenosine + 2 Oxidized [2Fe-2S] ferredoxin (R12423, EC 2.8.1.8). Catalysed by lipoyl synthase: SMCB_0013.
(3) From the substrate of step 1: Octanoyl-[acp] <=> [Glycine cleavage system H]-N6-octanoyl-L-lysine. Octanoyl-[acp] + Glycine cleavage system H <=> [Glycine cleavage system H]-N6-octanoyl-L-lysine + Acyl-carrier protein (R12428, EC 2.3.1.181). Catalysed by lipoyl(octanoyl) transferase: SMCB_0014.
(4) [Glycine cleavage system H]-N6-octanoyl-L-lysine <=> Dihydrolipoylprotein. [Glycine cleavage system H]-N6-octanoyl-L-lysine + [Fe-S] cluster scaffold protein carrying a [4Fe-4S]2+ cluster + 2 S-Adenosyl-L-methionine + 2 Reduced [2Fe-2S] ferredoxin + 8 H+ <=> Dihydrolipoylprotein + [Fe-S] cluster scaffold protein + 2 Hydrogen sulfide + 4 Fe2+ + 2 L-Methionine + 2 5'-Deoxyadenosine + 2 Oxidized [2Fe-2S] ferredoxin (R12424, EC 2.8.1.8). Catalysed by lipoyl synthase: SMCB_0013.

UDP-L-FucNAc biosynthesis, UDP-GlcNAc => UDP-L-FucNAc (module M00923, complete in this genome):
(1) UDP-N-acetyl-alpha-D-glucosamine <=> UDP-2-acetamido-2,6-dideoxy-beta-L-arabino-hexos-4-ulose. UDP-N-acetyl-alpha-D-glucosamine <=> UDP-2-acetamido-2,6-dideoxy-beta-L-arabino-hexos-4-ulose + H2O (R09697, EC 4.2.1.115). Catalysed by UDP-N-acetylglucosamine 4,6-dehydratase: SMCB_0539.
(2) UDP-2-acetamido-2,6-dideoxy-beta-L-arabino-hexos-4-ulose <=> UDP-2-acetamido-2,6-dideoxy-beta-L-lyxo-4-hexulose (R12553, EC 1.1.1.367). Catalysed by UDP-2-acetamido-2,6-beta-L-arabino-hexul-4-ose reductase: SMCB_0540.
(3) UDP-2-acetamido-2,6-dideoxy-beta-L-lyxo-4-hexulose <=> UDP-2-acetamido-2,6-dideoxy-beta-L-talose. UDP-2-acetamido-2,6-dideoxy-beta-L-lyxo-4-hexulose + NADPH + H+ <=> UDP-2-acetamido-2,6-dideoxy-beta-L-talose + NADP+ (R12552, EC 1.1.1.367). Catalysed by UDP-2-acetamido-2,6-beta-L-arabino-hexul-4-ose reductase: SMCB_0540.
(4) UDP-2-acetamido-2,6-dideoxy-beta-L-talose <=> UDP-N-acetyl-beta-L-fucosamine (R10676, EC 5.1.3.28). Catalysed by UDP-N-acetyl-L-fucosamine synthase: SMCB_0541.

UDP-MurNAc biosynthesis, anhMurNAc => UDP-MurNAc (module M00996, complete in this genome):
(1) 1,6-Anhydro-N-acetyl-beta-muramate <=> N-Acetylmuramic acid 6-phosphate. ATP + 1,6-Anhydro-N-acetyl-beta-muramate + H2O <=> ADP + N-Acetylmuramic acid 6-phosphate (R12755, EC 2.7.1.170). Catalysed by anhydro-N-acetylmuramic acid kinase: anmK (SMCB_0314).
(2) N-Acetylmuramic acid 6-phosphate <=> N-Acetylmuramate. N-Acetylmuramic acid 6-phosphate + H2O <=> N-Acetylmuramate + Orthophosphate (R11785, EC 3.1.3.105). Catalysed by N-acetyl-D-muramate 6-phosphate phosphatase: SMCB_0727.
(3) N-Acetylmuramate <=> N-Acetylmuramic acid alpha-1-phosphate. N-Acetylmuramate + ATP <=> N-Acetylmuramic acid alpha-1-phosphate + ADP (R11024, EC 2.7.1.221). Catalysed by N-acetylmuramate 1-kinase: SMCB_2354.
(4) N-Acetylmuramic acid alpha-1-phosphate <=> UDP-N-acetylmuramate. N-Acetylmuramic acid alpha-1-phosphate + UTP <=> UDP-N-acetylmuramate + Diphosphate (R11025, EC 2.7.7.99). Catalysed by N-acetyl-alpha-D-muramate 1-phosphate uridylyltransferase: SMCB_2084.

Serine biosynthesis, glycerate-3P => serine (module M00020, complete in this genome):
(1) 3-Phospho-D-glycerate <=> 3-Phosphonooxypyruvate. 3-Phospho-D-glycerate + NAD+ <=> 3-Phosphonooxypyruvate + NADH + H+ (R01513, EC 1.1.1.95). Catalysed by D-3-phosphoglycerate dehydrogenase / 2-oxoglutarate reductase: SMCB_1375.
(2) 3-Phosphonooxypyruvate <=> O-Phospho-L-serine. O-Phospho-L-serine + 2-Oxoglutarate <=> 3-Phosphonooxypyruvate + L-Glutamate (R04173, EC 2.6.1.52). Catalysed by phosphoserine aminotransferase: SMCB_0731.
(3) O-Phospho-L-serine <=> L-Serine. O-Phospho-L-serine + H2O <=> L-Serine + Orthophosphate (R00582, EC 3.1.3.3). Catalysed by phosphoserine phosphatase: SMCB_0410.

Phenylalanine biosynthesis, chorismate => phenylpyruvate => phenylalanine (module M00024, complete in this genome):
(1) Chorismate <=> Prephenate (R01715, EC 5.4.99.5). Catalysed by chorismate mutase / prephenate dehydratase: SMCB_0732.
(2) Prephenate <=> Phenylpyruvate. Prephenate <=> Phenylpyruvate + H2O + CO2 (R01373, EC 4.2.1.51). Catalysed by chorismate mutase / prephenate dehydratase: SMCB_0732.
(3) Phenylpyruvate <=> L-Phenylalanine. L-Phenylalanine + 2-Oxoglutarate <=> Phenylpyruvate + L-Glutamate (R00694, EC 2.6.1.57, 2.6.1.9). Catalysed by histidinol-phosphate aminotransferase: SMCB_0330, hisC; aromatic-amino-acid transaminase: aspC (SMCB_1265).

Tyrosine biosynthesis, chorismate => HPP => tyrosine (module M00025, complete in this genome):
(1) Chorismate <=> Prephenate. Reaction R01715 (SMCB_0732), as in step 1 of module M00024.
(2) Prephenate <=> 3-(4-Hydroxyphenyl)pyruvate. Prephenate + NAD+ <=> 3-(4-Hydroxyphenyl)pyruvate + CO2 + NADH + H+ (R01728, EC 1.3.1.12). Catalysed by prephenate dehydrogenase: SMCB_0733.
(3) 3-(4-Hydroxyphenyl)pyruvate <=> L-Tyrosine. L-Tyrosine + 2-Oxoglutarate <=> 3-(4-Hydroxyphenyl)pyruvate + L-Glutamate (R00734, EC 2.6.1.57, 2.6.1.9). Catalysed by histidinol-phosphate aminotransferase: SMCB_0330, hisC; aromatic-amino-acid transaminase: aspC.

Proline biosynthesis, glutamate => proline (module M00015, complete in this genome):
(1) L-Glutamate <=> L-Glutamyl 5-phosphate. ATP + L-Glutamate <=> ADP + L-Glutamyl 5-phosphate (R00239, EC 2.7.2.11). Catalysed by glutamate 5-kinase: proB (SMCB_1522).
(2) L-Glutamyl 5-phosphate <=> L-Glutamate 5-semialdehyde. L-Glutamate 5-semialdehyde + Orthophosphate + NADP+ <=> L-Glutamyl 5-phosphate + NADPH + H+ (R03313, EC 1.2.1.41). Catalysed by glutamate-5-semialdehyde dehydrogenase: proA (SMCB_2260).
(3) L-Glutamate 5-semialdehyde <=> (S)-1-Pyrroline-5-carboxylate. L-Glutamate 5-semialdehyde <=> (S)-1-Pyrroline-5-carboxylate + H2O (R03314). Non-enzymatic.
(4) (S)-1-Pyrroline-5-carboxylate <=> L-Proline. L-Proline + NADP+ <=> (S)-1-Pyrroline-5-carboxylate + NADPH + H+ (R01251, EC 1.5.1.2). Catalysed by pyrroline-5-carboxylate reductase: SMCB_0032.

Assimilatory nitrate reduction, nitrate => ammonia (module M00531, complete in this genome):
(1) Nitrate <=> Nitrite. Nitrite + Acceptor + H2O <=> Nitrate + Reduced acceptor (R00798, EC 1.7.99.-). Catalysed by nitrate reductase / nitrite oxidoreductase, alpha subunit: SMCB_0091; nitrate reductase / nitrite oxidoreductase, beta subunit: narH (SMCB_0090); assimilatory nitrate reductase catalytic subunit: SMCB_0994; nitrate reductase gamma subunit: SMCB_0088.
(2) Nitrite <=> Ammonia. Ammonia + 3 NAD+ + 2 H2O <=> Nitrite + 3 NADH + 3 H+ (R00787, EC 1.7.1.4). Catalysed by nitrite reductase [NAD(P)H] small subunit: SMCB_0993; nitrite reductase [NAD(P)H] large subunit: SMCB_0992. Alternatively: Ammonia + 3 NADP+ + 2 H2O <=> Nitrite + 3 NADPH + 3 H+ (R00789, EC 1.7.1.4). Catalysed by nitrite reductase [NAD(P)H] small subunit: SMCB_0993; nitrite reductase [NAD(P)H] large subunit: SMCB_0992.

Phosphatidylcholine (PC) biosynthesis, PE => PC (module M00091, complete in this genome):
(1) Phosphatidylethanolamine <=> Phosphatidyl-N-methylethanolamine. S-Adenosyl-L-methionine + Phosphatidylethanolamine <=> S-Adenosyl-L-homocysteine + Phosphatidyl-N-methylethanolamine (R02056, EC 2.1.1.17). Catalysed by phosphatidylethanolamine/phosphatidyl-N-methylethanolamine N-methyltransferase: SMCB_0498, SMCB_1144.
(2) Phosphatidyl-N-methylethanolamine <=> Phosphatidyl-N-dimethylethanolamine. S-Adenosyl-L-methionine + Phosphatidyl-N-methylethanolamine <=> S-Adenosyl-L-homocysteine + Phosphatidyl-N-dimethylethanolamine (R03424, EC 2.1.1.71). Catalysed by phosphatidylethanolamine/phosphatidyl-N-methylethanolamine N-methyltransferase: SMCB_0498, SMCB_1144.
(3) Phosphatidyl-N-dimethylethanolamine <=> Phosphatidylcholine. S-Adenosyl-L-methionine + Phosphatidyl-N-dimethylethanolamine <=> S-Adenosyl-L-homocysteine + Phosphatidylcholine (R01320, EC 2.1.1.71). Catalysed by phosphatidylethanolamine/phosphatidyl-N-methylethanolamine N-methyltransferase: SMCB_0498, SMCB_1144.

Phosphatidylethanolamine (PE) biosynthesis, PA => PS => PE (module M00093, complete in this genome):
(1) Phosphatidate <=> CDP-diacylglycerol. CTP + Phosphatidate <=> Diphosphate + CDP-diacylglycerol (R01799, EC 2.7.7.41). Catalysed by phosphatidate cytidylyltransferase: SMCB_1326.
(2) CDP-diacylglycerol <=> Phosphatidylserine. CDP-diacylglycerol + L-Serine <=> CMP + Phosphatidylserine (R01800, EC 2.7.8.8). Catalysed by CDP-diacylglycerol---serine O-phosphatidyltransferase: pssA (SMCB_0400).
(3) Phosphatidylserine <=> Phosphatidylethanolamine. Phosphatidylserine <=> Phosphatidylethanolamine + CO2 (R02055, EC 4.1.1.65). Catalysed by phosphatidylserine decarboxylase: psd (SMCB_1946).

Arginine biosynthesis, ornithine => arginine (module M00844, complete in this genome):
(1) Carbamoyl phosphate + L-Ornithine <=> L-Citrulline. Carbamoyl phosphate + L-Ornithine <=> Orthophosphate + L-Citrulline (R01398, EC 2.1.3.3). Catalysed by ornithine carbamoyltransferase: argF (SMCB_1513).
(2) L-Citrulline + L-Aspartate <=> N-(L-Arginino)succinate. ATP + L-Citrulline + L-Aspartate <=> AMP + Diphosphate + N-(L-Arginino)succinate (R01954, EC 6.3.4.5). Catalysed by argininosuccinate synthase: SMCB_0520.
(3) N-(L-Arginino)succinate <=> L-Arginine + Fumarate. N-(L-Arginino)succinate <=> Fumarate + L-Arginine (R01086, EC 4.3.2.1). Catalysed by argininosuccinate lyase: SMCB_0170.

UDP-QuiNAc biosynthesis, UDP-GlcNAc => UDP-QuiNAc (module M01009, complete in this genome):
(1) UDP-N-acetyl-alpha-D-glucosamine <=> UDP-2-acetamido-4-dehydro-2,6-dideoxyglucose. UDP-N-acetyl-alpha-D-glucosamine <=> UDP-2-acetamido-4-dehydro-2,6-dideoxyglucose + H2O (R10266, EC 4.2.1.135). Catalysed by UDP-N-acetylglucosamine 4,6-dehydratase: capD (SMCB_0551).
(2) UDP-2-acetamido-4-dehydro-2,6-dideoxyglucose <=> UDP-2-acetamido-2,6-dideoxy-alpha-D-glucose. UDP-2-acetamido-4-dehydro-2,6-dideoxyglucose + NADPH + H+ <=> UDP-2-acetamido-2,6-dideoxy-alpha-D-glucose + NADP+ (R12556, EC 1.1.1.426). Catalysed by UDP-N-acetyl-alpha-D-quinovosamine dehydrogenase: SMCB_0545. Alternatively: UDP-2-acetamido-4-dehydro-2,6-dideoxyglucose + NADH + H+ <=> UDP-2-acetamido-2,6-dideoxy-alpha-D-glucose + NAD+ (R12760, EC 1.1.1.426). Catalysed by UDP-N-acetyl-alpha-D-quinovosamine dehydrogenase: SMCB_0545.

Glutathione biosynthesis, glutamate => glutathione (module M00118, complete in this genome):
(1) L-Glutamate <=> gamma-L-Glutamyl-L-cysteine. ATP + L-Glutamate + L-Cysteine <=> ADP + Orthophosphate + gamma-L-Glutamyl-L-cysteine (R00894, EC 6.3.2.2). Catalysed by glutamate---cysteine ligase: SMCB_1808; glutamate---cysteine ligase / carboxylate-amine ligase: SMCB_0080.
(2) gamma-L-Glutamyl-L-cysteine <=> Glutathione. ATP + gamma-L-Glutamyl-L-cysteine + Glycine <=> ADP + Orthophosphate + Glutathione (R00497, EC 6.3.2.3). Catalysed by glutathione synthase: gshB (SMCB_1807).

Phosphate acetyltransferase-acetate kinase pathway, acetyl-CoA => acetate (module M00579, complete in this genome):
(1) Acetyl-CoA <=> Acetyl phosphate. Acetyl-CoA + Orthophosphate <=> CoA + Acetyl phosphate (R00230, EC 2.3.1.8). Catalysed by phosphate acetyltransferase: SMCB_2238, SMCB_2368.
(2) Acetyl phosphate <=> Acetate. ATP + Acetate <=> ADP + Acetyl phosphate (R00315, EC 2.7.2.1). Catalysed by acetate kinase: SMCB_2234.

CAM (Crassulacean acid metabolism), light (module M00169, complete in this genome):
(1) (S)-Malate <=> Pyruvate + CO2. (S)-Malate + NADP+ <=> Pyruvate + CO2 + NADPH + H+ (R00216, EC 1.1.1.40). Catalysed by malate dehydrogenase (oxaloacetate-decarboxylating)(NADP+): maeB (SMCB_2349).
(2) Pyruvate <=> Phosphoenolpyruvate. ATP + Pyruvate + Orthophosphate <=> AMP + Phosphoenolpyruvate + Diphosphate (R00206, EC 2.7.9.1). Catalysed by pyruvate, orthophosphate dikinase: SMCB_2237.

Proline degradation, proline => glutamate (module M00970, complete in this genome):
(1) L-Proline <=> (S)-1-Pyrroline-5-carboxylate. L-Proline + Quinone <=> (S)-1-Pyrroline-5-carboxylate + Hydroquinone (R01253, EC 1.5.5.2). Catalysed by RHH-type transcriptional regulator, proline utilization regulon repressor / proline dehydrogenase / delta 1-pyrroline-5-carboxylate dehydrogenase: SMCB_0975.
(2) (S)-1-Pyrroline-5-carboxylate <=> L-Glutamate 5-semialdehyde. L-Glutamate 5-semialdehyde <=> (S)-1-Pyrroline-5-carboxylate + H2O (R03314). Non-enzymatic.
(3) L-Glutamate 5-semialdehyde <=> L-Glutamate. L-Glutamate 5-semialdehyde + NADP+ + H2O <=> L-Glutamate + NADPH + H+ (R13148, EC 1.2.1.88). Catalysed by RHH-type transcriptional regulator, proline utilization regulon repressor / proline dehydrogenase / delta 1-pyrroline-5-carboxylate dehydrogenase: SMCB_0975.

Pentose phosphate pathway (Pentose phosphate cycle) (module M00004, partly present):
(1) beta-D-Glucose 6-phosphate <=> D-Glucono-1,5-lactone 6-phosphate. Reaction R02736 (zwf), as in step 1 of module M00008. Alternatively: beta-D-Glucose 6-phosphate + NAD+ <=> D-Glucono-1,5-lactone 6-phosphate + NADH + H+ (R10907, EC 1.1.1.363). Catalysed by glucose-6-phosphate 1-dehydrogenase: zwf.
(2) D-Glucono-1,5-lactone 6-phosphate <=> 6-Phospho-D-gluconate. Reaction R02035 (SMCB_1040), as in step 2 of module M00008.
(3) 6-Phospho-D-gluconate <=> D-Ribulose 5-phosphate. Reaction R01528 or R10221. No gene is listed for this step.
(4) D-Ribulose 5-phosphate <=> D-Xylulose 5-phosphate. Reaction R01529 (SMCB_2092), as in step 13 of module M00165.
(5) From the product of step 3: D-Ribulose 5-phosphate <=> D-Ribose 5-phosphate. Reaction R01056 (rpiA), as in step 12 of module M00165.
(6) D-Ribose 5-phosphate + D-Xylulose 5-phosphate <=> Sedoheptulose 7-phosphate + D-Glyceraldehyde 3-phosphate. Reaction R01641 (cbbT2), as in step 11 of module M00165.
(7) Sedoheptulose 7-phosphate + D-Glyceraldehyde 3-phosphate <=> D-Erythrose 4-phosphate + D-Fructose 6-phosphate. Reaction R08575 (SMCB_1022), as in step 9 of module M00165.
(8) D-Erythrose 4-phosphate + D-Xylulose 5-phosphate <=> D-Fructose 6-phosphate + D-Glyceraldehyde 3-phosphate. Reaction R01067 (cbbT2), as in step 7 of module M00165.
(9) D-Fructose 6-phosphate <=> alpha-D-Glucose 6-phosphate. Reaction R13199 (SMCB_1043), as in step 2 of module M00001.
(10) alpha-D-Glucose 6-phosphate <=> beta-D-Glucose 6-phosphate (R02739, EC 5.3.1.9). Catalysed by glucose-6-phosphate isomerase: SMCB_1043.

Reductive citrate cycle (Arnon-Buchanan cycle) (module M00173, partly present):
(1) Acetyl-CoA <=> Pyruvate. Reaction R01196 or R10866. No gene is listed for this step.
(2) Pyruvate <=> Phosphoenolpyruvate. ATP + Pyruvate + H2O <=> AMP + Phosphoenolpyruvate + Orthophosphate (R00199, EC 2.7.9.2). Catalysed by pyruvate, water dikinase: ppsA (SMCB_0340). Alternatively: Reaction R00206 (SMCB_2237), as in step 2 of module M00169.
(3) Phosphoenolpyruvate <=> Oxaloacetate. Orthophosphate + Oxaloacetate <=> H2O + Phosphoenolpyruvate + CO2 (R00345, EC 4.1.1.31). Catalysed by phosphoenolpyruvate carboxylase: SMCB_1044.
(4) Oxaloacetate <=> (S)-Malate. Reaction R00342 (SMCB_1635), as in step 10 of module M00009.
(5) (S)-Malate <=> Fumarate. Reaction R01082 (SMCB_1064), as in step 9 of module M00009.
(6) Fumarate <=> Succinate. Reaction R02164 (sdhA, sdhB, SMCB_1637, SMCB_1638), as in step 8 of module M00009.
(7) Succinate <=> Succinyl-CoA. Reaction R00405 (SMCB_1803, SMCB_1802), as in step 7 of module M00009.
(8) Succinyl-CoA <=> 2-Oxoglutarate. Reaction R01197. No gene is listed for this step.
(9) 2-Oxoglutarate <=> Isocitrate. Reaction R00267 (SMCB_0215, icd), as in step 3 of module M00009.
(10) Isocitrate <=> cis-Aconitate. Reaction R01900 (acnB), as in step 2 of module M00009.
(11) cis-Aconitate <=> Citrate. Reaction R01325 (acnB), as in step 2 of module M00009.
(12) Citrate <=> (3S)-Citryl-CoA. Reaction R01322. No gene is listed for this step.
(13) (3S)-Citryl-CoA <=> Oxaloacetate + Acetyl-CoA. Reaction R00354. No gene is listed for this step.

KDO2-lipid A biosynthesis, Raetz pathway, LpxL-LpxM type (module M00060, partly present):
(1) UDP-N-acetyl-alpha-D-glucosamine <=> UDP-3-O-(3-hydroxytetradecanoyl)-N-acetylglucosamine. (3R)-3-Hydroxytetradecanoyl-[acyl-carrier protein] + UDP-N-acetyl-alpha-D-glucosamine <=> Acyl-carrier protein + UDP-3-O-(3-hydroxytetradecanoyl)-N-acetylglucosamine (R04567, EC 2.3.1.129). Catalysed by UDP-N-acetylglucosamine acyltransferase: SMCB_1319.
(2) UDP-3-O-(3-hydroxytetradecanoyl)-N-acetylglucosamine <=> UDP-3-O-(3-hydroxytetradecanoyl)-D-glucosamine. UDP-3-O-(3-hydroxytetradecanoyl)-N-acetylglucosamine + H2O <=> UDP-3-O-(3-hydroxytetradecanoyl)-D-glucosamine + Acetate (R04587, EC 3.5.1.108). Catalysed by UDP-3-O-[3-hydroxymyristoyl] N-acetylglucosamine deacetylase: lpxC (SMCB_2016).
(3) UDP-3-O-(3-hydroxytetradecanoyl)-D-glucosamine <=> UDP-2,3-bis(3-hydroxytetradecanoyl)glucosamine. UDP-3-O-(3-hydroxytetradecanoyl)-D-glucosamine + (3R)-3-Hydroxytetradecanoyl-[acyl-carrier protein] <=> UDP-2,3-bis(3-hydroxytetradecanoyl)glucosamine + Acyl-carrier protein (R04550, EC 2.3.1.191). Catalysed by UDP-3-O-[3-hydroxymyristoyl] glucosamine N-acyltransferase: SMCB_1321.
(4) UDP-2,3-bis(3-hydroxytetradecanoyl)glucosamine <=> Lipid X. UDP-2,3-bis(3-hydroxytetradecanoyl)glucosamine + H2O <=> UMP + Lipid X (R04549, EC 3.6.1.54). Catalysed by UDP-2,3-diacylglucosamine hydrolase: SMCB_1180.
